One subsystem of yeast_1 (YeastsModels), a genome-scale metabolic model of Saccharomyces cerevisiae: 67 reactions.

1. 3-Isopropylmalate 3-methyltransferase
   3-Carboxy-2-hydroxy-4-methylpentanoate + S-Adenosyl-L-methionine <=> 3-isopropylmalate-methyl-ester + S-Adenosyl-L-homocysteine  (cytoplasm)
   Evidence: PMID 15147181

2. 3-Methyl-2-oxobutanoate decarboxylase, EC 4.1.1.1
   3-Methyl-2-oxobutanoate + H+ <=> 2-methylpropanal + CO2  (cytoplasm)
   Evidence: PMID 12902239

3. aldehyde dehydrogenase (isobutyl alcohol, NAD), EC 1.1.1.1
   2-methylpropanal + H+ + NADH <=> isobutyl alcohol + NAD+  (cytoplasm)
   Evidence: PMID 12702265

4. Isobutyl acetate-hydrolyzing esterase
   H2O + isobutyl acetate <=> Acetate + H+ + isobutyl alcohol  (cytoplasm)
   Evidence: PMID 10855721

5. Isoamyl acetate-hydrolyzing esterase
   H2O + isoamyl acetate <=> Acetate + H+ + Isoamyl alcohol  (cytoplasm)
   Evidence: PMID 10855721

6. Ethyl acetate-hydrolyzing esterase
   Acetic ester + H2O <=> Acetate + Ethanol + H+  (cytoplasm)
   Evidence: PMID 10855721

7. Alcohol Acetyltransferase (ethanol), EC 2.3.1.84
   Acetyl-CoA + Ethanol <=> Acetic ester + CoA  (cytoplasm)
   Evidence: PMID 12957907

8. Alcohol Acetyltransferase (ethanol), EC 2.3.1.84
   Acetyl-CoA + Ethanol <=> Acetic ester + CoA  (cytoplasm)
   Evidence: PMID 12957907

9. aldehyde dehydrogenase (isoamyl alcohol, NAD), EC 1.1.1.1
   3-Methylbutanal + H+ + NADH <=> Isoamyl alcohol + NAD+  (cytoplasm)
   Evidence: PMID 12702265

10. aldehyde dehydrogenase (isoamyl alcohol, NADP), EC 1.1.1.2
   3-Methylbutanal + H+ + NADPH <=> Isoamyl alcohol + NADP+  (cytoplasm)
   Evidence: PMID 11742541

11. Alcohol Acetyltransferase (isoamyl alcohol), EC 2.3.1.84
   Acetyl-CoA + Isoamyl alcohol <=> CoA + isoamyl acetate  (cytoplasm)
   Evidence: PMID 12957907

12. Alcohol Acetyltransferase (isoamyl alcohol), EC 2.3.1.84
   Acetyl-CoA + Isoamyl alcohol <=> CoA + isoamyl acetate  (cytoplasm)
   Evidence: PMID 12957907

13. aldehyde dehydrogenase (isoamyl alcohol, NAD), EC 1.1.1.1
   3-Methylbutanal + H+ + NADH <=> Isoamyl alcohol + NAD+  (cytoplasm)
   Evidence: PMID 12702265

14. aldehyde dehydrogenase (isoamyl alcohol, NAD), EC 1.1.1.1
   3-Methylbutanal + H+ + NADH <=> Isoamyl alcohol + NAD+  (cytoplasm)
   Evidence: PMID 12702265

15. aldehyde dehydrogenase (isoamyl alcohol, NAD), EC 1.1.1.284
   3-Methylbutanal + H+ + NADH <=> Isoamyl alcohol + NAD+  (cytoplasm)
   Evidence: PMID 12702265

16. aldehyde dehydrogenase (isoamyl alcohol, NAD), EC 1.1.1.1
   3-Methylbutanal + H+ + NADH <=> Isoamyl alcohol + NAD+  (cytoplasm)
   Evidence: PMID 12702265

17. aldehyde dehydrogenase (isoamyl alcohol, NADP)
   3-Methylbutanal + H+ + NADPH <=> Isoamyl alcohol + NADP+  (cytoplasm)
   Evidence: PMID 11742541

18. aldehyde dehydrogenase (isobutyl alcohol, NADP), EC 1.1.1.2
   2-methylpropanal + H+ + NADPH <=> isobutyl alcohol + NADP+  (cytoplasm)
   Evidence: PMID 11742541

19. Alcohol Acetyltransferase (isobutyl alcohol), EC 2.3.1.84
   Acetyl-CoA + isobutyl alcohol <=> CoA + isobutyl acetate  (cytoplasm)
   Evidence: PMID 12957907

20. Alcohol Acetyltransferase (isobutyl alcohol), EC 2.3.1.84
   Acetyl-CoA + isobutyl alcohol <=> CoA + isobutyl acetate  (cytoplasm)
   Evidence: PMID 12957907

21. aldehyde dehydrogenase (isobutyl alcohol, NAD), EC 1.1.1.1
   2-methylpropanal + H+ + NADH <=> isobutyl alcohol + NAD+  (cytoplasm)
   Evidence: PMID 12702265

22. aldehyde dehydrogenase (isobutyl alcohol, NAD), EC 1.1.1.1
   2-methylpropanal + H+ + NADH <=> isobutyl alcohol + NAD+  (cytoplasm)
   Evidence: PMID 12702265

23. aldehyde dehydrogenase (isobutyl alcohol, NAD), EC 1.1.1.284
   2-methylpropanal + H+ + NADH <=> isobutyl alcohol + NAD+  (cytoplasm)
   Evidence: PMID 12702265

24. aldehyde dehydrogenase (isobutyl alcohol, NAD), EC 1.1.1.1
   2-methylpropanal + H+ + NADH <=> isobutyl alcohol + NAD+  (cytoplasm)
   Evidence: PMID 12702265

25. aldehyde dehydrogenase (isobutyl alcohol, NADP)
   2-methylpropanal + H+ + NADPH <=> isobutyl alcohol + NADP+  (cytoplasm)
   Evidence: PMID 11742541

26. 3-Methyl-2-oxobutanoate decarboxylase, EC 4.1.1.1
   3-Methyl-2-oxobutanoate + H+ <=> 2-methylpropanal + CO2  (cytoplasm)
   Evidence: PMID 12902239

27. 3-Methyl-2-oxobutanoate decarboxylase, EC 4.1.1.1
   3-Methyl-2-oxobutanoate + H+ <=> 2-methylpropanal + CO2  (cytoplasm)
   Evidence: PMID 12902239

28. 3-Methyl-2-oxopentanoate decarboxylase, EC 4.1.1.1
   (S)-3-Methyl-2-oxopentanoate + H+ <=> 2-methylbutyraldehyde + CO2  (cytoplasm)
   Evidence: PMID 12902239

29. aldehyde dehydrogenase (2-methylbutanol, NAD), EC 1.1.1.1
   2-methylbutyraldehyde + H+ + NADH <=> 2-methyl-1-butanol + NAD+  (cytoplasm)
   Evidence: PMID 12702265

30. aldehyde dehydrogenase (2-methylbutanol, NADP), EC 1.1.1.2
   2-methylbutyraldehyde + H+ + NADPH <=> 2-methyl-1-butanol + NADP+  (cytoplasm)
   Evidence: PMID 12210903

31. Alcohol Acetyltransferase (2-methylbutanol), EC 2.3.1.84
   2-methyl-1-butanol + Acetyl-CoA <=> 2-methylbutyl acetate + CoA  (cytoplasm)
   Evidence: PMID 12957907

32. Alcohol Acetyltransferase (2-methylbutanol), EC 2.3.1.84
   2-methyl-1-butanol + Acetyl-CoA <=> 2-methylbutyl acetate + CoA  (cytoplasm)
   Evidence: PMID 12957907

33. aldehyde dehydrogenase (2-methylbutanol, NAD), EC 1.1.1.1
   2-methylbutyraldehyde + H+ + NADH <=> 2-methyl-1-butanol + NAD+  (cytoplasm)
   Evidence: PMID 12702265

34. aldehyde dehydrogenase (2-methylbutanol, NAD), EC 1.1.1.1
   2-methylbutyraldehyde + H+ + NADH <=> 2-methyl-1-butanol + NAD+  (cytoplasm)
   Evidence: PMID 12702265

35. aldehyde dehydrogenase (2-methylbutanol, NAD), EC 1.1.1.284
   2-methylbutyraldehyde + H+ + NADH <=> 2-methyl-1-butanol + NAD+  (cytoplasm)
   Evidence: PMID 12702265

36. aldehyde dehydrogenase (2-methylbutanol, NAD), EC 1.1.1.1
   2-methylbutyraldehyde + H+ + NADH <=> 2-methyl-1-butanol + NAD+  (cytoplasm)
   Evidence: PMID 12702265

37. aldehyde dehydrogenase (2-methylbutanol, NADP)
   2-methylbutyraldehyde + H+ + NADPH <=> 2-methyl-1-butanol + NADP+  (cytoplasm)
   Evidence: PMID 12210903

38. aldehyde dehydrogenase (2-methylbutanol, NADP)
   2-methylbutyraldehyde + H+ + NADPH <=> 2-methyl-1-butanol + NADP+  (cytoplasm)
   Evidence: PMID 12210903

39. 3-Methyl-2-oxopentanoate decarboxylase, EC 4.1.1.1
   (S)-3-Methyl-2-oxopentanoate + H+ <=> 2-methylbutyraldehyde + CO2  (cytoplasm)
   Evidence: PMID 12902239

40. 3-Methyl-2-oxopentanoate decarboxylase, EC 4.1.1.1
   (S)-3-Methyl-2-oxopentanoate + H+ <=> 2-methylbutyraldehyde + CO2  (cytoplasm)
   Evidence: PMID 12902239

41. 3-Methyl-2-oxopentanoate decarboxylase
   (S)-3-Methyl-2-oxopentanoate + H+ <=> 2-methylbutyraldehyde + CO2  (cytoplasm)
   Evidence: PMID 12902239

42. 3-Methyl-2-oxopentanoate decarboxylase
   (S)-3-Methyl-2-oxopentanoate + H+ <=> 2-methylbutyraldehyde + CO2  (cytoplasm)
   Evidence: PMID 12902239

43. 4-Methyl-2-oxopentanoate decarboxylase
   4-Methyl-2-oxopentanoate + H+ <=> 3-Methylbutanal + CO2  (cytoplasm)
   Evidence: PMID 12902239

44. 4-Methyl-2-oxopentanoate decarboxylase
   4-Methyl-2-oxopentanoate + H+ <=> 3-Methylbutanal + CO2  (cytoplasm)
   Evidence: PMID 12902239

45. aldehyde dehydrogenase (2-methylbutanol, NAD), mitochondrial, EC 1.1.1.1
   2-methylbutyraldehyde + H+ + NADH <=> 2-methyl-1-butanol + NAD+  (mitochondrion)
   Evidence: PMID 12499363

46. aldehyde dehydrogenase (isobutyl alcohol, NAD), mitochondrial, EC 1.1.1.1
   2-methylpropanal + H+ + NADH <=> isobutyl alcohol + NAD+  (mitochondrion)
   Evidence: PMID 12499363

47. aldehyde dehydrogenase (isoamyl alcohol, NAD), mitochondrial, EC 1.1.1.1
   3-Methylbutanal + H+ + NADH <=> Isoamyl alcohol + NAD+  (mitochondrion)
   Evidence: PMID 12499363

48. aldehyde dehydrogenase (2-phenylethanol, NAD), mitochondrial, EC 1.1.1.1
   H+ + NADH + Phenylacetaldehyde <=> 2-phenylethanol + NAD+  (mitochondrion)
   Evidence: PMID 12499363

49. aldehyde dehydrogenase (tryptophol, NAD), EC 1.1.1.1
   H+ + Indole-3-acetaldehyde + NADH <=> Indole-3-ethanol + NAD+  (cytoplasm)
   Evidence: PMID 12702265

50. aldehyde dehydrogenase (tryptophol, NAD), EC 1.1.1.1
   H+ + Indole-3-acetaldehyde + NADH <=> Indole-3-ethanol + NAD+  (cytoplasm)
   Evidence: PMID 12702265

51. aldehyde dehydrogenase (tryptophol, NAD), EC 1.1.1.1
   H+ + Indole-3-acetaldehyde + NADH <=> Indole-3-ethanol + NAD+  (cytoplasm)
   Evidence: PMID 12702265

52. aldehyde dehydrogenase (tryptophol, NAD), EC 1.1.1.284
   H+ + Indole-3-acetaldehyde + NADH <=> Indole-3-ethanol + NAD+  (cytoplasm)
   Evidence: PMID 12702265

53. aldehyde dehydrogenase (tryptophol, NAD), EC 1.1.1.1
   H+ + Indole-3-acetaldehyde + NADH <=> Indole-3-ethanol + NAD+  (cytoplasm)
   Evidence: PMID 12702265

54. aldehyde dehydrogenase (tryptophol, NAD), mitochondrial, EC 1.1.1.1
   H+ + Indole-3-acetaldehyde + NADH <=> Indole-3-ethanol + NAD+  (mitochondrion)
   Evidence: PMID 12499363

55. Phenylpyruvate decarboxylase, EC 4.1.1.1
   H+ + Phenylpyruvate <=> CO2 + Phenylacetaldehyde  (cytoplasm)
   Evidence: PMID 12902239

56. aldehyde dehydrogenase (2-phenylethanol, NAD), EC 1.1.1.1
   H+ + NADH + Phenylacetaldehyde <=> 2-phenylethanol + NAD+  (cytoplasm)
   Evidence: PMID 12702265

57. aldehyde dehydrogenase (2-phenylethanol, NADP), EC 1.1.1.2
   H+ + NADPH + Phenylacetaldehyde <=> 2-phenylethanol + NADP+  (cytoplasm)
   Evidence: PMID 11742541

58. Alcohol Acetyltransferase (Phenylethanol alcohol), EC 2.3.1.84
   2-phenylethanol + Acetyl-CoA <=> CoA + Phenethyl acetate  (cytoplasm)
   Evidence: PMID 12957907

59. Alcohol Acetyltransferase (Phenylethanol alcohol), EC 2.3.1.84
   2-phenylethanol + Acetyl-CoA <=> CoA + Phenethyl acetate  (cytoplasm)
   Evidence: PMID 12957907

60. aldehyde dehydrogenase (2-phenylethanol, NAD), EC 1.1.1.1
   H+ + NADH + Phenylacetaldehyde <=> 2-phenylethanol + NAD+  (cytoplasm)
   Evidence: PMID 12702265

61. aldehyde dehydrogenase (2-phenylethanol, NAD), EC 1.1.1.1
   H+ + NADH + Phenylacetaldehyde <=> 2-phenylethanol + NAD+  (cytoplasm)
   Evidence: PMID 12702265

62. aldehyde dehydrogenase (2-phenylethanol, NAD), EC 1.1.1.284
   H+ + NADH + Phenylacetaldehyde <=> 2-phenylethanol + NAD+  (cytoplasm)
   Evidence: PMID 12702265

63. aldehyde dehydrogenase (2-phenylethanol, NAD), EC 1.1.1.1
   H+ + NADH + Phenylacetaldehyde <=> 2-phenylethanol + NAD+  (cytoplasm)
   Evidence: PMID 12702265

64. aldehyde dehydrogenase (2-phenylethanol, NADP)
   H+ + NADPH + Phenylacetaldehyde <=> 2-phenylethanol + NADP+  (cytoplasm)
   Evidence: PMID 11742541

65. Phenylpyruvate decarboxylase, EC 4.1.1.1
   H+ + Phenylpyruvate <=> CO2 + Phenylacetaldehyde  (cytoplasm)
   Evidence: PMID 12902239

66. Phenylpyruvate decarboxylase, EC 4.1.1.1
   H+ + Phenylpyruvate <=> CO2 + Phenylacetaldehyde  (cytoplasm)
   Evidence: PMID 12902239

67. Phenylpyruvate decarboxylase
   H+ + Phenylpyruvate <=> CO2 + Phenylacetaldehyde  (cytoplasm)
   Evidence: PMID 12902239

Subsystem: Complex Alcohol Metabolism